Vitamin B6 metabolism in Gardnerella vaginalis
Subsystem of 2702.329 (emmamglass/bacterialvaginosis_interactions), a genome-scale metabolic model of Gardnerella vaginalis. It holds 3 reactions and 2 genes.
The model file names no subsystems; reactions are grouped by the subsystem or pathway that their identifiers have in BiGG, VMH, KEGG or MetaCyc, so a group may be only a fragment of its pathway.
Gene identifiers with a prefix, such as gvg:HMPREF0421_20336, appear to be sequence matches in KEGG and can belong to other species.

- Pyridoxol + NADP <=> Pyridoxal + NADPH + H+ in the cytosol. PYRIDOXINE-4-DEHYDROGENASE-RXN (EC 1.1.1.65), encoded by gvg:HMPREF0421_20336.
- ATP + Pyridoxal <=> Pyridoxal phosphate + ADP + H+ in the cytosol. ATP:pyridoxal 5'-phosphotransferase (EC 2.7.1.35), no gene assigned.
- 4-(Phosphonooxy)-threonine + H2O => 4-Hydroxy-L-threonine + Phosphate in the cytosol. O-Phospho-4-hydroxy-L-threonine phospho-lyase (adding water) (EC 4.2.3.1), encoded by gvh:HMPREF9231_0704.